1338035.3 (emmamglass/Bacterial_Pathogens_GENRE_Database): genome-scale metabolic model of Campylobacter jejuni 32488
File 1338035.3.sbml in the GitHub repository emmamglass/Bacterial_Pathogens_GENRE_Database.

The model has 976 reactions, 1065 metabolites and 696 genes. Metabolites by compartment: cytosol 1025, extracellular 40.
The model file names no subsystems; reactions are grouped by the subsystem or pathway that their identifiers have in BiGG, VMH, KEGG or MetaCyc, so a group may be only a fragment of its pathway.

Subsystems (reactions, genes):
- Reactions with no subsystem: 116, 118
- Purine metabolism: 75, 82
- Fatty acid biosynthesis: 41, 11
- Exchange and demand reactions: 41, 0
- Pyrimidine metabolism: 39, 47
- Transport: 39, 0
- Arginine and proline metabolism: 24, 20
- Cysteine and methionine metabolism: 23, 21
- Lipopolysaccharide biosynthesis: 21, 26
- Aminoacyl-tRNA biosynthesis: 21, 26
- Amino sugar and nucleotide sugar metabolism: 21, 21
- Metabolism of xenobiotics by cytochrome P450: 20, 2
- Porphyrin and chlorophyll metabolism: 19, 22
- Glycolysis / Gluconeogenesis: 19, 21
- Folate biosynthesis: 19, 15
- Ubiquinone and other terpenoid-quinone biosynthesis: 19, 17
- Phenylalanine, tyrosine and tryptophan biosynthesis: 18, 21
- Glycine, serine and threonine metabolism: 16, 19
- Valine, leucine and isoleucine biosynthesis: 16, 9
- Glycerophospholipid metabolism: 15, 11
- Pantothenate and CoA biosynthesis: 13, 11
- Alanine, aspartate and glutamate metabolism: 13, 17
- Nicotinate and nicotinamide metabolism: 11, 12
- Lysine biosynthesis: 11, 13
- Terpenoid backbone biosynthesis: 11, 10
- Pentose phosphate pathway: 11, 14
- Citrate cycle (TCA cycle): 11, 19
- Histidine metabolism: 11, 12
- Selenocompound metabolism: 10, 22
- Pyruvate metabolism: 10, 10
- Valine, leucine and isoleucine degradation: 10, 4
- Thiamine metabolism: 9, 10
- Riboflavin metabolism: 9, 7
- Vitamin B6 metabolism: 9, 6
- Aminobenzoate degradation: 8, 9
- Glyoxylate and dicarboxylate metabolism: 8, 17
- Nitrogen metabolism: 8, 16
- Fructose and mannose metabolism: 8, 10
- Propanoate metabolism: 8, 7
- Biotin metabolism: 7, 7
- Peptidoglycan biosynthesis: 7, 12
- Phenylalanine metabolism: 7, 10
- One carbon pool by folate: 6, 6
- Glucosinolate biosynthesis: 6, 1
- Sulfur metabolism: 6, 8
- Glutathione metabolism: 6, 6
- Methane metabolism: 5, 5
- Starch and sucrose metabolism: 5, 6
- Streptomycin biosynthesis: 5, 5
- Glycerolipid metabolism: 5, 7
- Inositol phosphate metabolism: 5, 2
- Chlorocyclohexane and chlorobenzene degradation: 5, 1
- Drug metabolism - cytochrome P450: 4, 2
- Benzoate degradation: 4, 5
- Tryptophan metabolism: 4, 6
- Nitrotoluene degradation: 4, 6
- D-Alanine metabolism: 3, 4
- Pentose and glucuronate interconversions: 3, 4
- D-Glutamine and D-glutamate metabolism: 3, 3
- Ether lipid metabolism: 2, 1
- alpha-Linolenic acid metabolism: 2, 1
- Drug metabolism - other enzymes: 2, 3
- Carbon fixation in photosynthetic organisms: 2, 2
- Cyanoamino acid metabolism: 2, 1
- Styrene degradation: 2, 3
- molybdenum cofactor biosynthesis: 2, 7
- Fluorobenzoate degradation: 2, 1
- Toluene degradation: 2, 1
- beta-Alanine metabolism: 2, 3
- Tyrosine metabolism: 2, 2
- Fatty Acid Degradation: 2, 2
- Taurine and hypotaurine metabolism: 2, 2
- Chloroalkane and chloroalkene degradation: 2, 3
- Naphthalene degradation: 2, 1
- Phenylpropanoid biosynthesis: 2, 1
- Steroid degradation: 1, 1
- superpathway of seleno-compound metabolism: 1, 1
- Arachidonic acid metabolism: 1, 1
- Linoleic acid metabolism: 1, 1
- Kdo transfer to lipid IVA III (Chlamydia): 1, 4
- Biosynthesis of unsaturated fatty acids: 1, 3
- Galactose metabolism: 1, 1
- Phosphonate and phosphinate metabolism: 1, 1
- Penicillin and cephalosporin biosynthesis: 1, 1
- cyanate degradation: 1, 1
- C5-Branched dibasic acid metabolism: 1, 2
- Polyketide sugar unit biosynthesis: 1, 1
- Zeatin biosynthesis: 1, 1
- Glycosphingolipid biosynthesis - ganglio series: 1, 1
- Biosynthesis of ansamycins: 1, 1
- S-methyl-5'-thioadenosine degradation III: 1, 1
- Ascorbate and aldarate metabolism: 1, 1
- beta-alanine biosynthesis II: 1, 1
- base-degraded thiamine salvage: 1, 1
- superpathway of (Kdo)2-lipid A biosynthesis: 1, 1
- acetyl-CoA fermentation to butanoate II: 1, 1
- Retinol metabolism: 1, 1
- Xylene degradation: 1, 1
- Butirosin and neomycin biosynthesis: 1, 1
- Sphingolipid metabolism: 1, 1
- L-lysine biosynthesis I: 1, 0
- indolmycin biosynthesis: 1, 0
- hydrogen sulfide biosynthesis II (mammalian): 1, 0
- superpathway of L-arginine, putrescine, and 4-aminobutanoate degradation: 1, 0
- archaetidylserine and archaetidylethanolamine biosynthesis: 1, 0
- pyridoxal 5'-phosphate biosynthesis II: 1, 0
- superpathway of fatty acid biosynthesis initiation (E. coli): 1, 0
- lovastatin biosynthesis: 1, 0

Biomass reaction Biomass Reaction: 0.4 Protein biosynthesis + 0.15 RNA transcription + 0.05 DNA replication + 0.05 Lipid + 0.2 Cofactor Pool + 20 H2O + 20 ATP => Biomass + 20 ADP + 20 Phosphate